AGORA2 Escherichia coli 180200: Pyruvate metabolism
Organism: Escherichia coli 180200
33 reactions and 64 genes.

- (3S)-citramalyl-CoA(5-) <=> H2O + itaconyl-CoA(5-) in the cytosol. L-Citramalyl-CoA hydro-lyase, encoded by EC180200_RS21840.
- Aminoacetaldehyde + H2O + NAD+ <=> Glycine + 2 H+ + NADH in the cytosol. aldehyde dehydrogenase (aminoacetaldehyde, nad[c]) (EC 1.2.1.3), encoded by WP_000115948.1 or WP_000153502.1 or WP_000183978.1.
- (R)-Acetoin <=> (S)-Acetoin in the cytosol. (R)-Acetoin racemase, encoded by WP_000816280.1 or EC180200_RS20000.
- CO2 + NADH + Succinyl-CoA => 2-Oxoglutarate + CoA + NAD+ in the cytosol. 2-Oxogluterate synthase (EC 1.2.4.2, 1.8.1.4, 2.3.1.61), encoded by EC180200_RS05470 or EC180200_RS05475.
- D-Glyceraldehyde + H+ + NADH <=> Glycerol + NAD+ in the cytosol. alcohol dehydrogenase (glycerol) (EC 1.1.1.1), encoded by EC180200_RS03485 or WP_001349988.1 or EC180200_RS08725 or EC180200_RS20775 or EC180200_RS24960 or EC180200_RS21265 or WP_000737340.1.
- H2O + (S)-lactaldehyde + NAD+ => 2 H+ + L-lactate + NADH in the cytosol. Lactaldehyde Dehydrogenase (EC 1.2.1.22), encoded by EC180200_RS21260 or EC180200_RS09530.
- L-lactate => Acetaldehyde + Formate in the cytosol. S lactate acetaldehyde lyase formate forming, encoded by EC180200_RS25825.
- Acetaldehyde + CoA + NAD+ <=> Acetyl-CoA + H+ + NADH in the cytosol. acetaldehyde dehydrogenase (acetylating) (EC 1.2.1.10), encoded by WP_000044314.1 or EC180200_RS08725.
- Acetyl-CoA + Carboxybiotin-carboxyl-carrier protein => Holocarboxylase (biotin covalent bound to Lys residue of apoC) + Malonyl-CoA in the cytosol. Acetyl-CoA:carbon-dioxide ligase (ADP-forming) (EC 6.4.1.2), encoded by EC180200_RS02825 and EC180200_RS14205.
- Acetyl-CoA + CO2 + Reduced ferredoxin <=> CoA + Oxidized ferredoxin + H+ + Pyruvate in the cytosol. Pyruvate-flavodoxin oxidoreductase (EC 1.2.7.-) (EC 1.2.7.1), encoded by EC180200_RS09365.
- 2-Oxobutanoate + H+ + Pyruvate => (S)-2-Aceto-2-hydroxybutanoate + CO2 in the cytosol. 2-aceto-2-hydroxybutanoate synthase (EC 2.2.1.6), encoded by WP_000168480.1 or WP_001315617.1.
- Propanal + Pyruvate <=> 4-Hydroxy-2-oxohexanoate in the cytosol. 4-hydroxy-2-oxohexanoate pyruvate-lyase (propanal-forming), encoded by WP_001013499.1 or EC180200_RS03645.
- D-lactate + NAD+ <=> H+ + NADH + Pyruvate in the cytosol. D-Lactate Dehydrogenase (EC 1.1.1.28), encoded by (EC180200_RS13310 or WP_000097369.1 or EC180200_RS09380) or (WP_000097369.1 or EC180200_RS09380 or EC180200_RS13310).
- CoA + Pyruvate => Acetyl-CoA + Formate in the cytosol. pyruvate formate lyase (EC 2.3.1.54), encoded by (EC180200_RS18840 or EC180200_RS23320 or EC180200_RS06190) or (EC180200_RS06630 or EC180200_RS23325 or EC180200_RS06195).
- Acetyl-CoA + phosphate <=> Acetyl phosphate + CoA in the cytosol. phosphotransacetylase (EC 2.3.1.8), encoded by EC180200_RS14110 or WP_000086722.1.
- Acetate + ATP <=> Acetyl phosphate + ADP in the cytosol. acetate kinase (EC 2.7.2.1), encoded by (WP_001390444.1 or EC180200_RS18845 or EC180200_RS14105) or (WP_001356028.1 or EC180200_RS18845).
- Acetyl phosphate + H2O => Acetate + H+ + phosphate in the cytosol. acylphosphatase (2) (EC 3.6.1.7), encoded by EC180200_RS07220.
- Acetate + Diphosphate => Acetyl phosphate + phosphate in the cytosol. Pyrophosphate:acetate phosphotransferase, encoded by EC180200_RS04480 or EC180200_RS03450 or WP_000855388.1 or WP_000661649.1.
- Formate + H+ => CO2 + Hydrogen in the cytosol. Formate-hydrogen lyase (EC 1.2.1.2, 1.12.1.2), no gene assigned.
- H2O + Pyruvate + Ubiquinone-8 => Acetate + CO2 + Ubiquinol-8 in the cytosol. pyruvate oxidase (EC 1.2.2.2), encoded by EC180200_RS06440.
- H+ + O2 + phosphate + Pyruvate => Acetyl phosphate + CO2 + Hydrogen peroxide in the cytosol. pyruvate oxidase (EC 1.2.3.3), encoded by WP_000815350.1.
- 2 Ferricytochrome c + L-lactate => 2 Ferrocytochrome C + 2 H+ + Pyruvate in the cytosol. L-Lactate dehydrogenase, irreversible, encoded by EC180200_RS21375.
- L-lactate + Ubiquinone-8 => Pyruvate + Ubiquinol-8 in the cytosol. L-Lactate dehydrogenase (ubiquinone) (EC 1.1.2.3), encoded by EC180200_RS21375.
- L-lactate + Menaquinone 8 => Menaquinol 8 + Pyruvate in the cytosol. L-Lactate dehydrogenase (menaquinone) (EC 1.1.2.3), encoded by EC180200_RS21375.
- glycolaldehyde + H+ + NADH <=> 1,2-Ethanediol + NAD+ in the cytosol. Lactaldehyde reductase (glycolaldehyde), encoded by EC180200_RS16530 or WP_000013588.1.
- glycerone + Phosphoenolpyruvate => Dihydroxyacetone phosphate + Pyruvate in the cytosol. Dihydroxyacetone phosphotransferase (EC 2.7.1.121), encoded by EC180200_RS08500 or EC180200_RS08500 or EC180200_RS08500 or EC180200_RS08505 or EC180200_RS08500 or EC180200_RS08510.
- Dihydroxyacetone phosphate => methylglyoxal + phosphate in the cytosol. Methylglyoxal Synthase (EC 4.2.3.3), encoded by EC180200_RS07190 or WP_000424181.1.
- Reduced glutathione + methylglyoxal => (R)-S-lactoylglutathionate(1-) in the cytosol. Lactoylglutathione Lyase (EC 4.4.1.5), encoded by EC180200_RS10780 or WP_001237796.1.
- H2O + (R)-S-lactoylglutathionate(1-) => Reduced glutathione + H+ + D-lactate in the cytosol. Hydroxyacylglutathione Hydrolase (EC 3.1.2.6), encoded by WP_001052720.1 or EC180200_RS02980.
- 2 Ferricytochrome c + D-lactate => 2 Ferrocytochrome C + 2 H+ + Pyruvate in the cytosol. D-Lactate dehydrogenase irreversible (EC 1.1.2.4, 1.1.2.5), encoded by EC180200_RS13310 or WP_000097369.1 or EC180200_RS09380.
- D-lactate + Ubiquinone-8 => Pyruvate + Ubiquinol-8 in the cytosol. D-lactate dehydrogenase (EC 1.1.2.4), encoded by EC180200_RS13310 or EC180200_RS09380 or WP_000097369.1.
- CO2 + H2O + Phosphoenolpyruvate => H+ + Oxaloacetate + phosphate in the cytosol. phosphoenolpyruvate carboxylase (EC 4.1.1.31), encoded by EC180200_RS23345 or WP_001005579.1.
- Oxaloacetate + Diphosphate => CO2 + Phosphoenolpyruvate + phosphate in the cytosol. Pyrophosphate:oxaloacetate carboxy-lyase (transphosphorylating), encoded by EC180200_RS17255 or WP_000122063.1.

Genes: EC180200_RS21840, WP_000115948.1, WP_000153502.1, WP_000183978.1, WP_000044314.1, EC180200_RS08725, EC180200_RS02825, EC180200_RS14205, WP_000168480.1, WP_001315617.1, WP_001390444.1, EC180200_RS18845, EC180200_RS14105, WP_001356028.1, WP_000816280.1, EC180200_RS20000, EC180200_RS07220, EC180200_RS05470, EC180200_RS05475, EC180200_RS03485, WP_001349988.1, EC180200_RS20775, EC180200_RS24960, EC180200_RS21265, WP_000737340.1, EC180200_RS08500, EC180200_RS08505, EC180200_RS08510, EC180200_RS13310, WP_000097369.1, EC180200_RS09380, WP_001052720.1, EC180200_RS02980, WP_001013499.1, EC180200_RS03645, EC180200_RS25825, EC180200_RS21260, EC180200_RS09530, EC180200_RS16530, WP_000013588.1, EC180200_RS10780, WP_001237796.1, EC180200_RS21375, EC180200_RS07190, WP_000424181.1, EC180200_RS18840, EC180200_RS23320, EC180200_RS06190, EC180200_RS06630, EC180200_RS23325, EC180200_RS06195, EC180200_RS09365, EC180200_RS06440, EC180200_RS23345, WP_001005579.1, EC180200_RS04480, EC180200_RS03450, WP_000855388.1, WP_000661649.1, EC180200_RS17255, WP_000122063.1, EC180200_RS14110, WP_000086722.1, WP_000815350.1